Metabolic pathways - Limosilactobacillus oris (part 2 of 4)
KEGG pathway lor01100
Organism: Limosilactobacillus oris (Prokaryotes > Bacteria > Bacilli > Limosilactobacillus)
Derived from the reference map by orthology, which does not show that the pathway is active here.

## C1-unit interconversion, prokaryotes (module M00140, complete in this genome)
Step 2: 5,10-Methylenetetrahydrofolate <=> 5,10-Methenyltetrahydrofolate. 5,10-Methylenetetrahydrofolate + NADP+ <=> 5,10-Methenyltetrahydrofolate + NADPH (R01220, EC 1.5.1.5). Catalysed by methylenetetrahydrofolate dehydrogenase (NADP+) / methenyltetrahydrofolate cyclohydrolase: AYI71_12620.
Step 3: 5,10-Methenyltetrahydrofolate <=> 10-Formyltetrahydrofolate. 5,10-Methenyltetrahydrofolate + H2O <=> 10-Formyltetrahydrofolate + H+ (R01655, EC 3.5.4.9). Catalysed by methylenetetrahydrofolate dehydrogenase (NADP+) / methenyltetrahydrofolate cyclohydrolase: AYI71_12620.
Step 4: 10-Formyltetrahydrofolate <=> Tetrahydrofolate. Tetrahydrofolate + Formate + ATP <=> ADP + Orthophosphate + 10-Formyltetrahydrofolate (R00943, EC 6.3.4.3). Catalysed by formate--tetrahydrofolate ligase: AYI71_01465, AYI71_08765.

## Galactose degradation, Leloir pathway, galactose => alpha-D-glucose-1P (module M00632, complete in this genome)
Step 1: D-Galactose <=> alpha-D-Galactose (R10619, EC 5.1.3.3). Catalysed by aldose 1-epimerase: AYI71_10325, AYI71_15265.
Step 2: alpha-D-Galactose <=> alpha-D-Galactose 1-phosphate. ATP + alpha-D-Galactose <=> ADP + alpha-D-Galactose 1-phosphate (R01092, EC 2.7.1.6). Catalysed by galactokinase: AYI71_02800, AYI71_09720.
Step 3: alpha-D-Galactose 1-phosphate + UDP-glucose <=> UDP-alpha-D-galactose + D-Glucose 1-phosphate. UDP-glucose + alpha-D-Galactose 1-phosphate <=> D-Glucose 1-phosphate + UDP-alpha-D-galactose (R00955, EC 2.7.7.12). Catalysed by UDPglucose--hexose-1-phosphate uridylyltransferase: AYI71_02805, AYI71_09725.
Step 4: UDP-alpha-D-galactose <=> UDP-glucose. UDP-glucose <=> UDP-alpha-D-galactose (R00291, EC 5.1.3.2). Catalysed by UDP-glucose 4-epimerase: AYI71_04370, AYI71_07765.

## Fatty acid biosynthesis, initiation (module M00082, complete in this genome)
Step 1: Acetyl-CoA <=> Malonyl-CoA. ATP + Acetyl-CoA + HCO3- <=> ADP + Orthophosphate + Malonyl-CoA (R00742, EC 6.4.1.2). Catalysed by acetyl-CoA carboxylase, biotin carboxylase subunit: AYI71_07650; acetyl-CoA carboxylase carboxyl transferase subunit alpha: AYI71_07640; acetyl-CoA carboxylase carboxyl transferase subunit beta: AYI71_07645; acetyl-CoA carboxylase biotin carboxyl carrier protein: AYI71_07660.
Step 2: Malonyl-CoA <=> Malonyl-[acyl-carrier protein]. Malonyl-CoA + Acyl-carrier protein <=> CoA + Malonyl-[acyl-carrier protein] (R01626, EC 2.3.1.39). Catalysed by [acyl-carrier-protein] S-malonyltransferase: AYI71_07675.
Step 3: From the substrate of step 1: Acetyl-CoA <=> Acetyl-[acyl-carrier protein]. Reaction R01624. No gene is listed for this step.
Step 4: Acetyl-[acyl-carrier protein] + Malonyl-[acyl-carrier protein] <=> Acetoacetyl-[acp]. Reaction R04355 (AYI71_07665), as in step 1 of module M00083.
Alternative to steps 3-4: Acetyl-CoA + Malonyl-[acyl-carrier protein] <=> Acetoacetyl-[acp]. Acetyl-CoA + Malonyl-[acyl-carrier protein] <=> Acetoacetyl-[acp] + CoA + CO2 (R10707, EC 2.3.1.180). Catalysed by 3-oxoacyl-[acyl-carrier-protein] synthase III: AYI71_07685.

## dTDP-L-Rha biosynthesis, Glc-1P => dTDP-L-Rha (module M00793, complete in this genome)
Step 1: D-Glucose 1-phosphate <=> dTDP-glucose. dTTP + D-Glucose 1-phosphate <=> Diphosphate + dTDP-glucose (R02328, EC 2.7.7.24). Catalysed by glucose-1-phosphate thymidylyltransferase: AYI71_01830.
Step 2: dTDP-glucose <=> dTDP-4-oxo-6-deoxy-D-glucose. dTDP-glucose <=> dTDP-4-oxo-6-deoxy-D-glucose + H2O (R06513, EC 4.2.1.46). Catalysed by dTDP-glucose 4,6-dehydratase: AYI71_01840, AYI71_11810.
Step 3: dTDP-4-oxo-6-deoxy-D-glucose <=> dTDP-4-dehydro-beta-L-rhamnose (R06514, EC 5.1.3.13). Catalysed by dTDP-4-dehydrorhamnose 3,5-epimerase: AYI71_01835.
Step 4: dTDP-4-dehydro-beta-L-rhamnose <=> dTDP-L-rhamnose. dTDP-L-rhamnose + NADP+ <=> dTDP-4-dehydro-beta-L-rhamnose + NADPH + H+ (R02777, EC 1.1.1.133). Catalysed by dTDP-4-dehydrorhamnose reductase: AYI71_01845.

## Thiamine salvage pathway, HMP/HET => TMP (module M00899, complete in this genome)
Step 1: 5-(2-Hydroxyethyl)-4-methylthiazole <=> 4-Methyl-5-(2-phosphooxyethyl)thiazole. ATP + 5-(2-Hydroxyethyl)-4-methylthiazole <=> ADP + 4-Methyl-5-(2-phosphooxyethyl)thiazole (R04448, EC 2.7.1.50). Catalysed by hydroxyethylthiazole kinase: AYI71_14880.
Step 2: New starting compound: 4-Amino-5-hydroxymethyl-2-methylpyrimidine <=> 4-Amino-2-methyl-5-(phosphooxymethyl)pyrimidine. ATP + 4-Amino-5-hydroxymethyl-2-methylpyrimidine <=> ADP + 4-Amino-2-methyl-5-(phosphooxymethyl)pyrimidine (R03471, EC 2.7.1.49). Catalysed by hydroxymethylpyrimidine/phosphomethylpyrimidine kinase: AYI71_14885, AYI71_14895, AYI71_15925.
Step 3: 4-Amino-2-methyl-5-(phosphooxymethyl)pyrimidine <=> 4-Amino-5-hydroxymethyl-2-methylpyrimidine diphosphate. ATP + 4-Amino-2-methyl-5-(phosphooxymethyl)pyrimidine <=> ADP + 4-Amino-5-hydroxymethyl-2-methylpyrimidine diphosphate (R04509, EC 2.7.4.7). Catalysed by hydroxymethylpyrimidine/phosphomethylpyrimidine kinase: AYI71_14885, AYI71_14895, AYI71_15925.
Step 4: 4-Amino-5-hydroxymethyl-2-methylpyrimidine diphosphate + 4-Methyl-5-(2-phosphooxyethyl)thiazole <=> Thiamin monophosphate. 4-Amino-5-hydroxymethyl-2-methylpyrimidine diphosphate + 4-Methyl-5-(2-phosphooxyethyl)thiazole <=> Diphosphate + Thiamin monophosphate (R03223, EC 2.5.1.3). Catalysed by thiamine-phosphate pyrophosphorylase: AYI71_14890.

## C10-C20 isoprenoid biosynthesis, bacteria (module M00364, complete in this genome)
Step 1: Dimethylallyl diphosphate + Isopentenyl diphosphate <=> Geranyl diphosphate. Dimethylallyl diphosphate + Isopentenyl diphosphate <=> Diphosphate + Geranyl diphosphate (R01658, EC 2.5.1.1). Catalysed by geranylgeranyl diphosphate synthase, type II: AYI71_12635.
Step 2: Geranyl diphosphate + Isopentenyl diphosphate <=> trans,trans-Farnesyl diphosphate. Geranyl diphosphate + Isopentenyl diphosphate <=> Diphosphate + trans,trans-Farnesyl diphosphate (R02003, EC 2.5.1.10). Catalysed by geranylgeranyl diphosphate synthase, type II: AYI71_12635.
Step 3: trans,trans-Farnesyl diphosphate + Isopentenyl diphosphate <=> Geranylgeranyl diphosphate. trans,trans-Farnesyl diphosphate + Isopentenyl diphosphate <=> Diphosphate + Geranylgeranyl diphosphate (R02061, EC 2.5.1.29). Catalysed by geranylgeranyl diphosphate synthase, type II: AYI71_12635.

## Proline biosynthesis, glutamate => proline (module M00015, complete in this genome)
Step 1: L-Glutamate <=> L-Glutamyl 5-phosphate. ATP + L-Glutamate <=> ADP + L-Glutamyl 5-phosphate (R00239, EC 2.7.2.11). Catalysed by glutamate 5-kinase: AYI71_12115.
Step 2: L-Glutamyl 5-phosphate <=> L-Glutamate 5-semialdehyde. L-Glutamate 5-semialdehyde + Orthophosphate + NADP+ <=> L-Glutamyl 5-phosphate + NADPH + H+ (R03313, EC 1.2.1.41). Catalysed by glutamate-5-semialdehyde dehydrogenase: proA (AYI71_12120).
Step 3: L-Glutamate 5-semialdehyde <=> (S)-1-Pyrroline-5-carboxylate. L-Glutamate 5-semialdehyde <=> (S)-1-Pyrroline-5-carboxylate + H2O (R03314). Non-enzymatic.
Step 4: (S)-1-Pyrroline-5-carboxylate <=> L-Proline. L-Proline + NADP+ <=> (S)-1-Pyrroline-5-carboxylate + NADPH + H+ (R01251, EC 1.5.1.2). Catalysed by pyrroline-5-carboxylate reductase: AYI71_04350, AYI71_11855.

## UDP-Glc biosynthesis, Glc => UDP-Glc (module M00549, complete in this genome)
Step 1: alpha-D-Glucose <=> alpha-D-Glucose 6-phosphate. ATP + alpha-D-Glucose <=> ADP + alpha-D-Glucose 6-phosphate (R01786, EC 2.7.1.2). Catalysed by glucokinase: AYI71_12520.
Step 2: alpha-D-Glucose 6-phosphate <=> D-Glucose 1-phosphate. D-Glucose 1-phosphate <=> alpha-D-Glucose 6-phosphate (R00959, EC 5.4.2.2). Catalysed by phosphoglucomutase: AYI71_07480.
Step 3: D-Glucose 1-phosphate <=> UDP-glucose. UTP + D-Glucose 1-phosphate <=> Diphosphate + UDP-glucose (R00289, EC 2.7.7.9). Catalysed by UTP--glucose-1-phosphate uridylyltransferase: AYI71_07535.

## Arginine biosynthesis, ornithine => arginine (module M00844, complete in this genome)
Step 1: Carbamoyl phosphate + L-Ornithine <=> L-Citrulline. Carbamoyl phosphate + L-Ornithine <=> Orthophosphate + L-Citrulline (R01398, EC 2.1.3.3). Catalysed by ornithine carbamoyltransferase: AYI71_07755.
Step 2: L-Citrulline + L-Aspartate <=> N-(L-Arginino)succinate. ATP + L-Citrulline + L-Aspartate <=> AMP + Diphosphate + N-(L-Arginino)succinate (R01954, EC 6.3.4.5). Catalysed by argininosuccinate synthase: AYI71_10540.
Step 3: N-(L-Arginino)succinate <=> L-Arginine + Fumarate. N-(L-Arginino)succinate <=> Fumarate + L-Arginine (R01086, EC 4.3.2.1). Catalysed by argininosuccinate lyase: AYI71_10545.

## Cysteine biosynthesis, serine => cysteine (module M00021, complete in this genome)
Step 1: L-Serine <=> O-Acetyl-L-serine. L-Serine + Acetyl-CoA <=> O-Acetyl-L-serine + CoA (R00586, EC 2.3.1.30). Catalysed by serine O-acetyltransferase: AYI71_02165, AYI71_07505.
Step 2: O-Acetyl-L-serine + Hydrogen sulfide <=> L-Cysteine. O-Acetyl-L-serine + Hydrogen sulfide <=> L-Cysteine + Acetate (R00897, EC 2.5.1.47). Catalysed by cysteine synthase: AYI71_02160, AYI71_07500, AYI71_14065.

## Phosphate acetyltransferase-acetate kinase pathway, acetyl-CoA => acetate (module M00579, complete in this genome)
Step 1: Acetyl-CoA <=> Acetyl phosphate. Acetyl-CoA + Orthophosphate <=> CoA + Acetyl phosphate (R00230, EC 2.3.1.8). Catalysed by phosphate acetyltransferase: AYI71_07300.
Step 2: Acetyl phosphate <=> Acetate. ATP + Acetate <=> ADP + Acetyl phosphate (R00315, EC 2.7.2.1). Catalysed by acetate kinase: AYI71_06310, AYI71_15995.

## Tetrahydrofolate biosynthesis, GTP => THF (module M00126, partly present)
Step 1: GTP <=> Formamidopyrimidine nucleoside triphosphate. GTP + H2O <=> Formamidopyrimidine nucleoside triphosphate (R00428, EC 3.5.4.16). Catalysed by GTP cyclohydrolase IA: AYI71_12210, AYI71_15460.
Step 2: Formamidopyrimidine nucleoside triphosphate <=> 2,5-Diaminopyrimidine nucleoside triphosphate. Formamidopyrimidine nucleoside triphosphate + H2O <=> 2,5-Diaminopyrimidine nucleoside triphosphate + Formate (R05046, EC 3.5.4.16). Catalysed by GTP cyclohydrolase IA: AYI71_12210, AYI71_15460.
Step 3: 2,5-Diaminopyrimidine nucleoside triphosphate <=> 2,5-Diamino-6-(5'-triphosphoryl-3',4'-trihydroxy-2'-oxopentyl)-amino-4-oxopyrimidine (R05048, EC 3.5.4.16). Catalysed by GTP cyclohydrolase IA: AYI71_12210, AYI71_15460.
Step 4: 2,5-Diamino-6-(5'-triphosphoryl-3',4'-trihydroxy-2'-oxopentyl)-amino-4-oxopyrimidine <=> 7,8-Dihydroneopterin 3'-triphosphate. 7,8-Dihydroneopterin 3'-triphosphate + H2O <=> 2,5-Diamino-6-(5'-triphosphoryl-3',4'-trihydroxy-2'-oxopentyl)-amino-4-oxopyrimidine (R04639, EC 3.5.4.16). Catalysed by GTP cyclohydrolase IA: AYI71_12210, AYI71_15460.
Step 5: 7,8-Dihydroneopterin 3'-triphosphate <=> Dihydroneopterin phosphate. Reaction R04638. No gene is listed for this step.
Step 6: Dihydroneopterin phosphate <=> 7,8-Dihydroneopterin. Reaction R04621. No gene is listed for this step.
Step 7: 7,8-Dihydroneopterin <=> 6-(Hydroxymethyl)-7,8-dihydropterin. 7,8-Dihydroneopterin <=> Glycolaldehyde + 6-(Hydroxymethyl)-7,8-dihydropterin (R03504, EC 4.1.2.25). Catalysed by 7,8-dihydroneopterin aldolase/epimerase/oxygenase: AYI71_12200, AYI71_15470.
Step 8: 6-(Hydroxymethyl)-7,8-dihydropterin <=> 6-Hydroxymethyl-7,8-dihydropterin diphosphate. ATP + 6-(Hydroxymethyl)-7,8-dihydropterin <=> AMP + 6-Hydroxymethyl-7,8-dihydropterin diphosphate (R03503, EC 2.7.6.3). Catalysed by 2-amino-4-hydroxy-6-hydroxymethyldihydropteridine diphosphokinase: AYI71_12205, AYI71_15465.
Step 9: From the product of step 7: 6-(Hydroxymethyl)-7,8-dihydropterin <=> Dihydropteroate. 6-(Hydroxymethyl)-7,8-dihydropterin + 4-Aminobenzoate <=> Dihydropteroate + H2O (R03066, EC 2.5.1.15). Catalysed by dihydropteroate synthase: AYI71_12225.
Step 10: From the product of step 8: 6-Hydroxymethyl-7,8-dihydropterin diphosphate <=> Dihydropteroate. 6-Hydroxymethyl-7,8-dihydropterin diphosphate + 4-Aminobenzoate <=> Diphosphate + Dihydropteroate (R03067, EC 2.5.1.15). Catalysed by dihydropteroate synthase: AYI71_12225.
Step 11: Dihydropteroate <=> Dihydrofolate. ATP + Dihydropteroate + L-Glutamate <=> ADP + Orthophosphate + Dihydrofolate (R02237, EC 6.3.2.12, 6.3.2.17). Catalysed by dihydrofolate synthase / folylpolyglutamate synthase: AYI71_06825, AYI71_12215.
Step 12: Dihydrofolate <=> Tetrahydrofolate. Tetrahydrofolate + NAD+ <=> Dihydrofolate + NADH + H+ (R00936, EC 1.5.1.3). Catalysed by dihydrofolate reductase: AYI71_04175, AYI71_14450. Alternatively: Tetrahydrofolate + NADP+ <=> Dihydrofolate + NADPH + H+ (R00939, EC 1.5.1.3). Catalysed by dihydrofolate reductase: AYI71_04175, AYI71_14450.

## Lysine biosynthesis, succinyl-DAP pathway, aspartate => lysine (module M00016, partly present)
Step 1: L-Aspartate <=> 4-Phospho-L-aspartate. Reaction R00480 (AYI71_03405, AYI71_14625), as in step 1 of module M00525.
Step 2: 4-Phospho-L-aspartate <=> L-Aspartate 4-semialdehyde. Reaction R02291 (AYI71_14590, AYI71_15390), as in step 2 of module M00525.
Step 3: L-Aspartate 4-semialdehyde <=> (2S,4S)-4-Hydroxy-2,3,4,5-tetrahydrodipicolinate. Reaction R10147 (AYI71_03385, AYI71_14605), as in step 3 of module M00525.
Step 4: (2S,4S)-4-Hydroxy-2,3,4,5-tetrahydrodipicolinate <=> 2,3,4,5-Tetrahydrodipicolinate. Reaction R04198 (AYI71_03380, AYI71_14600), as in step 4 of module M00525. Alternatively: Reaction R04199 (AYI71_03380, AYI71_14600), as in step 4 of module M00525.
Step 5: 2,3,4,5-Tetrahydrodipicolinate <=> N-Succinyl-2-L-amino-6-oxoheptanedioate. Reaction R04365. No gene is listed for this step.
Step 6: N-Succinyl-2-L-amino-6-oxoheptanedioate <=> N-Succinyl-LL-2,6-diaminoheptanedioate. N-Succinyl-LL-2,6-diaminoheptanedioate + 2-Oxoglutarate <=> N-Succinyl-2-L-amino-6-oxoheptanedioate + L-Glutamate (R04475, EC 2.6.1.17). Catalysed by acetylornithine/N-succinyldiaminopimelate aminotransferase: argD.
Step 7: N-Succinyl-LL-2,6-diaminoheptanedioate <=> LL-2,6-Diaminoheptanedioate. N-Succinyl-LL-2,6-diaminoheptanedioate + H2O <=> Succinate + LL-2,6-Diaminoheptanedioate (R02734, EC 3.5.1.18). Catalysed by succinyl-diaminopimelate desuccinylase: AYI71_00740, AYI71_00830, AYI71_03105, AYI71_09145, AYI71_13055, AYI71_13840.
Step 8: LL-2,6-Diaminoheptanedioate <=> meso-2,6-Diaminoheptanedioate. Reaction R02735 (AYI71_03410, AYI71_14630), as in step 8 of module M00525.
Step 9: meso-2,6-Diaminoheptanedioate <=> L-Lysine. Reaction R00451 (AYI71_03400, AYI71_14620), as in step 9 of module M00525.

## Pimeloyl-ACP biosynthesis, BioC-BioH pathway, malonyl-ACP => pimeloyl-ACP (module M00572, partly present)
Step 1: Malonyl-[acyl-carrier protein] <=> Malonyl-[acp] methyl ester. Reaction R09543. No gene is listed for this step.
Step 2: Malonyl-[acp] methyl ester <=> 3-Ketoglutaryl-[acp] methyl ester. Malonyl-[acp] methyl ester + Malonyl-[acyl-carrier protein] <=> 3-Ketoglutaryl-[acp] methyl ester + CO2 + Acyl-carrier protein (R10115, EC 2.3.1.179). Catalysed by 3-oxoacyl-[acyl-carrier-protein] synthase II: AYI71_07665.
Step 3: 3-Ketoglutaryl-[acp] methyl ester <=> 3-Hydroxyglutaryl-[acp] methyl ester. 3-Ketoglutaryl-[acp] methyl ester + NADPH + H+ <=> 3-Hydroxyglutaryl-[acp] methyl ester + NADP+ (R10116, EC 1.1.1.100). Catalysed by 3-oxoacyl-[acyl-carrier protein] reductase: AYI71_07670.
Step 4: 3-Hydroxyglutaryl-[acp] methyl ester <=> Enoylglutaryl-[acp] methyl ester. 3-Hydroxyglutaryl-[acp] methyl ester <=> Enoylglutaryl-[acp] methyl ester + H2O (R10117, EC 4.2.1.59). Catalysed by 3-hydroxyacyl-[acyl-carrier-protein] dehydratase: AYI71_07655, AYI71_07695.
Step 5: Enoylglutaryl-[acp] methyl ester <=> Glutaryl-[acp] methyl ester. Enoylglutaryl-[acp] methyl ester + NADPH + H+ <=> Glutaryl-[acp] methyl ester + NADP+ (R10118, EC 1.3.1.10). Catalysed by enoyl-[acyl-carrier protein] reductase I: AYI71_07635.
Step 6: Glutaryl-[acp] methyl ester <=> 3-Ketopimeloyl-[acp] methyl ester. Glutaryl-[acp] methyl ester + Malonyl-[acyl-carrier protein] <=> 3-Ketopimeloyl-[acp] methyl ester + CO2 + Acyl-carrier protein (R10119, EC 2.3.1.179). Catalysed by 3-oxoacyl-[acyl-carrier-protein] synthase II: AYI71_07665.
Step 7: 3-Ketopimeloyl-[acp] methyl ester <=> 3-Hydroxypimeloyl-[acp] methyl ester. 3-Ketopimeloyl-[acp] methyl ester + NADPH + H+ <=> 3-Hydroxypimeloyl-[acp] methyl ester + NADP+ (R10120, EC 1.1.1.100). Catalysed by 3-oxoacyl-[acyl-carrier protein] reductase: AYI71_07670.
Step 8: 3-Hydroxypimeloyl-[acp] methyl ester <=> Enoylpimeloyl-[acp] methyl ester. 3-Hydroxypimeloyl-[acp] methyl ester <=> Enoylpimeloyl-[acp] methyl ester + H2O (R10121, EC 4.2.1.59). Catalysed by 3-hydroxyacyl-[acyl-carrier-protein] dehydratase: AYI71_07655, AYI71_07695.
Step 9: Enoylpimeloyl-[acp] methyl ester <=> Pimeloyl-[acyl-carrier protein] methyl ester. Enoylpimeloyl-[acp] methyl ester + NADPH + H+ <=> Pimeloyl-[acyl-carrier protein] methyl ester + NADP+ (R10122, EC 1.3.1.10). Catalysed by enoyl-[acyl-carrier protein] reductase I: AYI71_07635.
Step 10: Pimeloyl-[acyl-carrier protein] methyl ester <=> Pimeloyl-[acyl-carrier protein]. Reaction R09725. No gene is listed for this step.

## Methionine biosynthesis, aspartate => homoserine => methionine (module M00017, partly present)
Step 1: L-Aspartate <=> 4-Phospho-L-aspartate. Reaction R00480 (AYI71_03405, AYI71_14625), as in step 1 of module M00525.
Step 2: 4-Phospho-L-aspartate <=> L-Aspartate 4-semialdehyde. Reaction R02291 (AYI71_14590, AYI71_15390), as in step 2 of module M00525.
Step 3: L-Aspartate 4-semialdehyde <=> L-Homoserine. Reaction R01773 (AYI71_13195, AYI71_14740), as in step 3 of module M00018. Alternatively: Reaction R01775 (AYI71_13195, AYI71_14740), as in step 3 of module M00018.
Step 4: L-Homoserine <=> O-Succinyl-L-homoserine. Reaction R01777. No gene is listed for this step.
Step 5: O-Succinyl-L-homoserine <=> L-Cystathionine. O-Succinyl-L-homoserine + L-Cysteine <=> L-Cystathionine + Succinate (R03260, EC 2.5.1.48). Catalysed by cystathionine gamma-synthase: AYI71_14770.
Step 6: From the product of step 3: L-Homoserine <=> O-Phospho-L-homoserine. Reaction R01771 (AYI71_13190), as in step 4 of module M00018.
Step 7: O-Phospho-L-homoserine <=> L-Cystathionine. Reaction R13363. No gene is listed for this step.
Step 8: L-Cystathionine <=> L-Homocysteine. L-Cystathionine + H2O <=> L-Homocysteine + Ammonia + Pyruvate (R01286, EC 4.4.1.13). Catalysed by cysteine-S-conjugate beta-lyase: AYI71_14070, AYI71_14775.
Step 9: L-Homocysteine <=> L-Methionine. Reaction R00946 or R04405. No gene is listed for this step.

## De novo pyrimidine biosynthesis, glutamine (+ PRPP) => UMP (module M00051, partly present)
Step 1: L-Glutamine <=> Carbamoyl phosphate. 2 ATP + L-Glutamine + HCO3- + H2O <=> 2 ADP + Orthophosphate + L-Glutamate + Carbamoyl phosphate (R00575, EC 6.3.5.5). Catalysed by carbamoyl-phosphate synthase large subunit: AYI71_00925, AYI71_02250, AYI71_05310, AYI71_12910, AYI71_13120, AYI71_15105; carbamoyl-phosphate synthase small subunit: AYI71_00930, AYI71_02255, AYI71_05315, AYI71_12905, AYI71_13115, AYI71_15110.
Step 2: Carbamoyl phosphate <=> N-Carbamoyl-L-aspartate. Carbamoyl phosphate + L-Aspartate <=> Orthophosphate + N-Carbamoyl-L-aspartate (R01397, EC 2.1.3.2). Catalysed by aspartate carbamoyltransferase catalytic subunit: AYI71_00940, AYI71_12895.
Step 3: N-Carbamoyl-L-aspartate <=> (S)-Dihydroorotate. (S)-Dihydroorotate + H2O <=> N-Carbamoyl-L-aspartate (R01993, EC 3.5.2.3). Catalysed by dihydroorotase: AYI71_00935, AYI71_12900.
Step 4: (S)-Dihydroorotate <=> Orotate. (S)-Dihydroorotate + Fumarate <=> Orotate + Succinate (R01867, EC 1.3.98.1). Catalysed by dihydroorotate dehydrogenase (fumarate): AYI71_12915.
Step 5: Orotate + 5-Phospho-alpha-D-ribose 1-diphosphate <=> Orotidine 5'-phosphate. Orotidine 5'-phosphate + Diphosphate <=> Orotate + 5-Phospho-alpha-D-ribose 1-diphosphate (R01870, EC 2.4.2.10). Catalysed by orotate phosphoribosyltransferase: AYI71_09180.
Step 6: Orotidine 5'-phosphate <=> UMP. Orotidine 5'-phosphate <=> UMP + CO2 (R00965, EC 4.1.1.23). Catalysed by orotidine-5'-phosphate decarboxylase: AYI71_09185.

## Menaquinone biosynthesis, chorismate (+ polyprenyl-PP) => menaquinol (module M00116, partly present)
Step 1: Chorismate <=> Isochorismate. Reaction R01717. No gene is listed for this step.
Step 2: Isochorismate <=> 2-Succinyl-5-enolpyruvyl-6-hydroxy-3-cyclohexene-1-carboxylate. Reaction R08165. No gene is listed for this step.
Step 3: 2-Succinyl-5-enolpyruvyl-6-hydroxy-3-cyclohexene-1-carboxylate <=> (1R,6R)-6-Hydroxy-2-succinylcyclohexa-2,4-diene-1-carboxylate. Reaction R08166. No gene is listed for this step.
Step 4: (1R,6R)-6-Hydroxy-2-succinylcyclohexa-2,4-diene-1-carboxylate <=> 2-Succinylbenzoate. 2-Succinylbenzoate + H2O <=> (1R,6R)-6-Hydroxy-2-succinylcyclohexa-2,4-diene-1-carboxylate (R04031, EC 4.2.1.113). Catalysed by o-succinylbenzoate synthase: AYI71_10375.
Step 5: 2-Succinylbenzoate <=> 2-Succinylbenzoyl-CoA. ATP + 2-Succinylbenzoate + CoA <=> AMP + Diphosphate + 2-Succinylbenzoyl-CoA (R04030, EC 6.2.1.26). Catalysed by o-succinylbenzoate---CoA ligase: AYI71_14085, AYI71_15580.
Step 6: 2-Succinylbenzoyl-CoA <=> 1,4-Dihydroxy-2-naphthoyl-CoA. 2-Succinylbenzoyl-CoA <=> 1,4-Dihydroxy-2-naphthoyl-CoA + H2O (R07263, EC 4.1.3.36). Catalysed by naphthoate synthase: AYI71_14090, AYI71_15585.
Step 7: 1,4-Dihydroxy-2-naphthoyl-CoA <=> 1,4-Dihydroxy-2-naphthoate. 1,4-Dihydroxy-2-naphthoyl-CoA + H2O <=> 1,4-Dihydroxy-2-naphthoate + CoA (R07262, EC 3.1.2.28). Catalysed by 1,4-dihydroxy-2-naphthoyl-CoA hydrolase: AYI71_14095, AYI71_15590.
Step 8: 1,4-Dihydroxy-2-naphthoate + all-trans-Polyprenyl diphosphate <=> Demethylmenaquinol. all-trans-Polyprenyl diphosphate + 1,4-Dihydroxy-2-naphthoate <=> Demethylmenaquinol + Diphosphate + CO2 (R10757, EC 2.5.1.74). Catalysed by 1,4-dihydroxy-2-naphthoate polyprenyltransferase: AYI71_04490, AYI71_13430.
Step 9: Demethylmenaquinol <=> Menaquinol. Demethylmenaquinol + S-Adenosyl-L-methionine <=> Menaquinol + S-Adenosyl-L-homocysteine (R09736, EC 2.1.1.163). Catalysed by demethylmenaquinone methyltransferase / 2-methoxy-6-polyprenyl-1,4-benzoquinol methylase: AYI71_03060, AYI71_13525.

## C5 isoprenoid biosynthesis, mevalonate pathway (module M00095, partly present)
Step 1: Acetyl-CoA <=> Acetoacetyl-CoA. 2 Acetyl-CoA <=> CoA + Acetoacetyl-CoA (R00238, EC 2.3.1.9). Catalysed by acetyl-CoA C-acetyltransferase: AYI71_05155, AYI71_14010.
Step 2: Acetoacetyl-CoA + Acetyl-CoA <=> (S)-3-Hydroxy-3-methylglutaryl-CoA. (S)-3-Hydroxy-3-methylglutaryl-CoA + CoA <=> Acetyl-CoA + H2O + Acetoacetyl-CoA (R01978, EC 2.3.3.10). Catalysed by hydroxymethylglutaryl-CoA synthase: AYI71_00620, AYI71_05415.
Step 3: (S)-3-Hydroxy-3-methylglutaryl-CoA <=> (R)-Mevalonate. Reaction R02082. No gene is listed for this step.
Step 4: (R)-Mevalonate <=> (R)-5-Phosphomevalonate. ATP + (R)-Mevalonate <=> ADP + (R)-5-Phosphomevalonate (R02245, EC 2.7.1.36). Catalysed by mevalonate kinase: AYI71_12970.
Step 5: (R)-5-Phosphomevalonate <=> (R)-5-Diphosphomevalonate. ATP + (R)-5-Phosphomevalonate <=> ADP + (R)-5-Diphosphomevalonate (R03245, EC 2.7.4.2). Catalysed by phosphomevalonate kinase: AYI71_12960.
Step 6: (R)-5-Diphosphomevalonate <=> Isopentenyl diphosphate. ATP + (R)-5-Diphosphomevalonate <=> ADP + Orthophosphate + Isopentenyl diphosphate + CO2 (R01121, EC 4.1.1.33). Catalysed by diphosphomevalonate decarboxylase: AYI71_12965.
Step 7: Isopentenyl diphosphate <=> Dimethylallyl diphosphate (R01123, EC 5.3.3.2). Catalysed by isopentenyl-diphosphate Delta-isomerase: AYI71_12955.

## GABA (gamma-Aminobutyrate) shunt (module M00027, partly present)
Step 1: L-Glutamate <=> 4-Aminobutanoate. L-Glutamate <=> 4-Aminobutanoate + CO2 (R00261, EC 4.1.1.15). Catalysed by glutamate decarboxylase: AYI71_13875.
Step 2: 4-Aminobutanoate <=> Succinate semialdehyde. Reaction R01648 or R10178. No gene is listed for this step.
Step 3: Succinate semialdehyde <=> Succinate. Succinate semialdehyde + NAD+ + H2O <=> Succinate + NADH + H+ (R00713, EC 1.2.1.16). Catalysed by succinate-semialdehyde dehydrogenase / glutarate-semialdehyde dehydrogenase: AYI71_00075, AYI71_09195. Alternatively: Succinate semialdehyde + NADP+ + H2O <=> Succinate + NADPH + H+ (R00714, EC 1.2.1.16, 1.2.1.79). Catalysed by succinate-semialdehyde dehydrogenase / glutarate-semialdehyde dehydrogenase: AYI71_00075, AYI71_09195.

## Cysteine biosynthesis, methionine => cysteine (module M00609, partly present)
Step 1: L-Methionine <=> S-Adenosyl-L-methionine. Orthophosphate + Diphosphate + S-Adenosyl-L-methionine <=> ATP + L-Methionine + H2O (R00177, EC 2.5.1.6). Catalysed by S-adenosylmethionine synthetase: AYI71_12110.
Step 2: S-Adenosyl-L-methionine <=> S-Adenosyl-L-homocysteine. Reaction R10404. No gene is listed for this step.
Step 3: S-Adenosyl-L-homocysteine <=> S-Ribosyl-L-homocysteine. S-Adenosyl-L-homocysteine + H2O <=> S-Ribosyl-L-homocysteine + Adenine (R00194, EC 3.2.2.9). Catalysed by adenosylhomocysteine nucleosidase: AYI71_03450, AYI71_06005.
Step 4: S-Ribosyl-L-homocysteine <=> L-Homocysteine. S-Ribosyl-L-homocysteine <=> (S)-4,5-Dihydroxypentane-2,3-dione + L-Homocysteine (R01291, EC 4.4.1.21). Catalysed by S-ribosylhomocysteine lyase: AYI71_10725.
Step 5: L-Homocysteine <=> L-Cystathionine. Reaction R10305. No gene is listed for this step.
Step 6: L-Cystathionine <=> L-Cysteine. Reaction R01001. No gene is listed for this step.

## Serine biosynthesis, glycerate-3P => serine (module M00020, partly present)
Step 1: 3-Phospho-D-glycerate <=> 3-Phosphonooxypyruvate. 3-Phospho-D-glycerate + NAD+ <=> 3-Phosphonooxypyruvate + NADH + H+ (R01513, EC 1.1.1.95). Catalysed by D-3-phosphoglycerate dehydrogenase / 2-oxoglutarate reductase: AYI71_09675, AYI71_09770, AYI71_14435, AYI71_14970.
Step 2: 3-Phosphonooxypyruvate <=> O-Phospho-L-serine. O-Phospho-L-serine + 2-Oxoglutarate <=> 3-Phosphonooxypyruvate + L-Glutamate (R04173, EC 2.6.1.52). Catalysed by phosphoserine aminotransferase: AYI71_14975.
Step 3: O-Phospho-L-serine <=> L-Serine. Reaction R00582. No gene is listed for this step.

## Tyrosine biosynthesis, chorismate => HPP => tyrosine (module M00025, partly present)
Step 1: Chorismate <=> Prephenate (R01715, EC 5.4.99.5). Catalysed by chorismate mutase: AYI71_13385.
Step 2: Prephenate <=> 3-(4-Hydroxyphenyl)pyruvate. Prephenate + NAD+ <=> 3-(4-Hydroxyphenyl)pyruvate + CO2 + NADH + H+ (R01728, EC 1.3.1.12). Catalysed by prephenate dehydrogenase: AYI71_13405.
Step 3: 3-(4-Hydroxyphenyl)pyruvate <=> L-Tyrosine. Reaction R00734. No gene is listed for this step.

## Guanine ribonucleotide degradation, GMP => Urate (module M00959, partly present)
Step 1: GMP <=> Guanosine. Reaction R01227. No gene is listed for this step.
Step 2: Guanosine <=> Guanine. Guanosine + Orthophosphate <=> Guanine + alpha-D-Ribose 1-phosphate (R02147, EC 2.4.2.1). Catalysed by purine-nucleoside phosphorylase: AYI71_13760.
Step 3: Guanine <=> Xanthine. Guanine + H2O <=> Xanthine + Ammonia (R01676, EC 3.5.4.3). Catalysed by guanine deaminase: AYI71_13845.
Step 4: Xanthine <=> Urate. Reaction R02103 or R02107. No gene is listed for this step.

## Further reactions
3-Oxohexanoyl-CoA <=> Butanoyl-CoA + Acetyl-CoA. Acetyl-CoA + Butanoyl-CoA <=> CoA + 3-Oxohexanoyl-CoA (R01177, EC 2.3.1.9). Catalysed by acetyl-CoA C-acetyltransferase: AYI71_05155, AYI71_14010.
Fumarate <=> (S)-Malate. (S)-Malate <=> Fumarate + H2O (R01082, EC 4.2.1.2). Catalysed by fumarate hydratase, class II: AYI71_10875.
2-Hydroxymuconate <=> gamma-Oxalocrotonate (R03966, EC 5.3.2.6). Catalysed by 4-oxalocrotonate tautomerase: AYI71_13310.
Acetaldehyde <=> Acetyl-CoA. Acetaldehyde + CoA + NAD+ <=> Acetyl-CoA + NADH + H+ (R00228, EC 1.2.1.10). Catalysed by acetaldehyde dehydrogenase / alcohol dehydrogenase: AYI71_04465, AYI71_07885.
2-Hydroxy-5-methyl-cis,cis-muconate <=> 2-Oxo-5-methyl-cis-muconate (R05389, EC 5.3.2.6). Catalysed by 4-oxalocrotonate tautomerase: AYI71_13310.
Pyruvate <=> Oxaloacetate. ATP + Pyruvate + HCO3- <=> ADP + Orthophosphate + Oxaloacetate (R00344, EC 6.4.1.1). Catalysed by pyruvate carboxylase: AYI71_02765.
5'-Methylthioadenosine <=> 5-Methylthio-D-ribose. 5'-Methylthioadenosine + H2O <=> Adenine + 5-Methylthio-D-ribose (R01401, EC 3.2.2.9). Catalysed by adenosylhomocysteine nucleosidase: AYI71_03450, AYI71_06005.
Pyruvate <=> (S)-2-Acetolactate. (S)-2-Acetolactate + CO2 <=> 2 Pyruvate (R00226, EC 2.2.1.6). Catalysed by acetolactate synthase I/II/III large subunit: AYI71_13820.
3-Methyl-2-oxobutanoic acid <=> L-Valine. L-Valine + 2-Oxoglutarate <=> 3-Methyl-2-oxobutanoic acid + L-Glutamate (R01214, EC 2.6.1.42). Catalysed by branched-chain amino acid aminotransferase: AYI71_07495.
2-Oxobutanoate <=> (S)-2-Aceto-2-hydroxybutanoate. Pyruvate + 2-Oxobutanoate <=> (S)-2-Aceto-2-hydroxybutanoate + CO2 (R08648, EC 2.2.1.6). Catalysed by acetolactate synthase I/II/III large subunit: AYI71_13820.
(S)-3-Methyl-2-oxopentanoic acid <=> L-Isoleucine. L-Isoleucine + 2-Oxoglutarate <=> (S)-3-Methyl-2-oxopentanoic acid + L-Glutamate (R02199, EC 2.6.1.42). Catalysed by branched-chain amino acid aminotransferase: AYI71_07495.
CTP + D-Ribitol 5-phosphate <=> CDP-ribitol. CTP + D-Ribitol 5-phosphate <=> Diphosphate + CDP-ribitol (R02921, EC 2.7.7.40). Catalysed by D-ribitol-5-phosphate cytidylyltransferase: AYI71_08850.
5-Oxopentanoate <=> Glutarate. 5-Oxopentanoate + NAD+ + H2O <=> Glutarate + NADH + H+ (R02401, EC 1.2.1.20). Catalysed by succinate-semialdehyde dehydrogenase / glutarate-semialdehyde dehydrogenase: AYI71_00075, AYI71_09195.
L-2-Aminoadipate <=> 2-Oxoadipate. L-2-Aminoadipate + 2-Oxoglutarate <=> 2-Oxoadipate + L-Glutamate (R01939, EC 2.6.1.39). Catalysed by 2-aminoadipate transaminase: AYI71_13885.
N-(5'-Phospho-D-1'-ribulosylformimino)-5-amino-1-(5''-phospho-D-ribosyl)-4-imidazolecarboxamide <=> D-erythro-1-(Imidazol-4-yl)glycerol 3-phosphate. N-(5'-Phospho-D-1'-ribulosylformimino)-5-amino-1-(5''-phospho-D-ribosyl)-4-imidazolecarboxamide + L-Glutamine <=> D-erythro-1-(Imidazol-4-yl)glycerol 3-phosphate + 1-(5'-Phosphoribosyl)-5-amino-4-imidazolecarboxamide + L-Glutamate (R04558, EC 4.3.2.10). Catalysed by imidazole glycerol-phosphate synthase subunit HisF: AYI71_15025; imidazole glycerol-phosphate synthase subunit HisH: hisH (AYI71_15030).
D-Glycerate <=> 2-Phospho-D-glycerate. D-Glycerate + ATP <=> 2-Phospho-D-glycerate + ADP (R08572, EC 2.7.1.165). Catalysed by glycerate 2-kinase: AYI71_06840, AYI71_15520.
L-Glutamate <=> L-Glutamyl-tRNA(Glu). tRNA(Glu) + L-Glutamate + ATP <=> L-Glutamyl-tRNA(Glu) + Diphosphate + AMP (R05578, EC 6.1.1.24). Catalysed by nondiscriminating glutamyl-tRNA synthetase: AYI71_07970.
Uroporphyrinogen III <=> Coproporphyrinogen III. Uroporphyrinogen III <=> Coproporphyrinogen III + 4 CO2 (R03197, EC 4.1.1.37). Catalysed by uroporphyrinogen decarboxylase: AYI71_04555.
Glyoxylate + L-Glutamate <=> 2-Oxoglutarate + Glycine. Glycine + 2-Oxoglutarate <=> Glyoxylate + L-Glutamate (R00372, EC 2.6.1.-). Catalysed by 2-aminoadipate transaminase: AYI71_13885.
Glyoxylate <=> Glycine. L-Alanine + Glyoxylate <=> Pyruvate + Glycine (R00369, EC 2.6.1.-). Catalysed by 2-aminoadipate transaminase: AYI71_13885.
Glycine <=> Ammonia. Glycine + Tetrahydrofolate + NAD+ <=> 5,10-Methylenetetrahydrofolate + Ammonia + CO2 + NADH + H+ (R01221, EC 1.4.1.27). Catalysed by dihydrolipoyl dehydrogenase: AYI71_13235.
Uridine <=> alpha-D-Ribose 1-phosphate. Uridine + Orthophosphate <=> Uracil + alpha-D-Ribose 1-phosphate (R01876, EC 2.4.2.2). Catalysed by pyrimidine-nucleoside phosphorylase: deoA (AYI71_13755).
Adenylyl-[sulfur-carrier protein] <=> Thiocarboxy-[sulfur-carrier protein]. [Enzyme]-S-sulfanylcysteine + Adenylyl-[sulfur-carrier protein] + Reduced acceptor <=> AMP + Thiocarboxy-[sulfur-carrier protein] + [Enzyme]-cysteine + Acceptor (R07461, EC 2.8.1.4). Catalysed by tRNA uracil 4-sulfurtransferase: AYI71_06850.
4-Amino-5-hydroxymethyl-2-methylpyrimidine diphosphate + 2-(2-Carboxy-4-methylthiazol-5-yl)ethyl phosphate <=> Thiamin monophosphate. 4-Amino-5-hydroxymethyl-2-methylpyrimidine diphosphate + 2-(2-Carboxy-4-methylthiazol-5-yl)ethyl phosphate <=> Thiamin monophosphate + Diphosphate + CO2 (R10712, EC 2.5.1.3). Catalysed by thiamine-phosphate pyrophosphorylase: AYI71_14890.
2-Methoxy-6-all-trans-polyprenyl-1,4-benzoquinol <=> 5-Methoxy-2-methyl-3-(all-trans-polyprenyl)benzene-1,4-diol. S-Adenosyl-L-methionine + 2-Methoxy-6-all-trans-polyprenyl-1,4-benzoquinol <=> S-Adenosyl-L-homocysteine + 5-Methoxy-2-methyl-3-(all-trans-polyprenyl)benzene-1,4-diol (R09737, EC 2.1.1.201). Catalysed by demethylmenaquinone methyltransferase / 2-methoxy-6-polyprenyl-1,4-benzoquinol methylase: AYI71_03060, AYI71_13525.
D-Xylulose <=> D-Xylulose 5-phosphate. ATP + D-Xylulose <=> ADP + D-Xylulose 5-phosphate (R01639, EC 2.7.1.17). Catalysed by xylulokinase: AYI71_03115.
4-Methylbenzyl alcohol <=> p-Tolualdehyde. 4-Methylbenzyl alcohol + NAD+ <=> p-Tolualdehyde + NADH + H+ (R05282, EC 1.1.1.90). Catalysed by aryl-alcohol dehydrogenase: AYI71_04690.
2-Methylbenzyl alcohol <=> 2-Methylbenzaldehyde. 2-Methylbenzyl alcohol + NAD+ <=> 2-Methylbenzaldehyde + NADH + H+ (R05348, EC 1.1.1.90). Catalysed by aryl-alcohol dehydrogenase: AYI71_04690.
3-Methylbenzyl alcohol <=> 3-Methylbenzaldehyde. 3-Methylbenzyl alcohol + NAD+ <=> 3-Methylbenzaldehyde + NADH + H+ (R05347, EC 1.1.1.90). Catalysed by aryl-alcohol dehydrogenase: AYI71_04690.
(3S)-3-Hydroxyadipyl-CoA <=> 3-Oxoadipyl-CoA. (3S)-3-Hydroxyadipyl-CoA + NAD+ <=> 3-Oxoadipyl-CoA + NADH + H+ (R06941, EC 1.1.1.157). Catalysed by 3-hydroxybutyryl-CoA dehydrogenase: AYI71_00225, AYI71_13975.
2,5-Diamino-6-(5-phospho-D-ribosylamino)pyrimidin-4(3H)-one <=> 2,5-Diamino-6-(5-phospho-D-ribitylamino)pyrimidin-4(3H)-one. 2,5-Diamino-6-(5-phospho-D-ribosylamino)pyrimidin-4(3H)-one + NADH + H+ <=> 2,5-Diamino-6-(5-phospho-D-ribitylamino)pyrimidin-4(3H)-one + NAD+ (R09375, EC 1.1.1.302). Catalysed by 2,5-diamino-6-(ribosylamino)-4(3H)-pyrimidinone 5'-phosphate reductase: AYI71_02155.
